One subsystem of 487.517 (emmamglass/Bacterial_Pathogens_GENRE_Database), a genome-scale metabolic model of Neisseria meningitidis: 42 reactions and 13 genes.
The model file names no subsystems; reactions are grouped by the subsystem or pathway that their identifiers have in BiGG, VMH, KEGG or MetaCyc, so a group may be only a fragment of its pathway.
Gene identifiers with a prefix, such as nma:NMA0596, appear to be sequence matches in KEGG and can belong to other species.

reaction | equation | compartment | EC | gene rule | PMID
ACCOACr | Acetyl-CoA + ATP + H2CO3 => Malonyl-CoA + ADP + Phosphate + H+ | cytosol | 6.4.1.2 | nma:NMA0596 or nmw:NMAA_0904 or nme:NMB1860 or nma:NMA0880 | -
FabD | H+ + Malonyl-CoA + ACP <=> CoA + Malonyl-acyl-carrierprotein- | cytosol | 2.3.1.39, 2.3.1.85, 2.3.1.86 | nmw:NMAA_0239 | -
3-oxo-hexanoyl-[acyl-carrier protein] synthase | Malonyl-acyl-carrierprotein- + Butyryl-ACP <=> CO2 + 3-Oxohexanoyl-[acp] + ACP | cytosol | 2.3.1.179, 2.3.1.180, 2.3.1.41 | nmw:NMAA_1416 or nmd:NMBG2136_0223 | -
3-Hydroxyhexanoyl-[Acyl-Carrier Protein] Reductase | D-3-Hydroxyhexanoyl-[acp] + NADP <=> 3-Oxohexanoyl-[acp] + NADPH | cytosol | 1.1.1.100, 2.3.1.85, 2.3.1.86 | nma:NMA0533 | -
3-oxoacyl-[acyl-carrier-protein] synthase | Myristoyl-ACP + Malonyl-acyl-carrierprotein- <=> CO2 + 3-oxohexadecanoyl-acp + ACP | cytosol | 2.3.1.179, 2.3.1.180, 2.3.1.41 | nmw:NMAA_1416 or nmd:NMBG2136_0223 | -
(3R)-3-Hydroxypalmitoyl-[acyl-carrier-protein]:NADP+ oxidoreductase | R-3-hydroxypalmitoyl-acyl-carrierprotein- + NADP + 2 H+ <=> 3-oxohexadecanoyl-acp + NADPH | cytosol | 1.1.1.100, 2.3.1.85, 2.3.1.86 | nma:NMA0533 | -
3-oxo-decanoyl-[acyl-carrier protein] synthase | Octanoyl-ACP + Malonyl-acyl-carrierprotein- <=> CO2 + 3-oxodecanoyl-acp + ACP | cytosol | 2.3.1.179, 2.3.1.180, 2.3.1.41 | nmw:NMAA_1416 or nmd:NMBG2136_0223 | -
(3R)-3-Hydroxydecanoyl-[acyl-carrier-protein]:NADP+ oxidoreductase | (R)-3-Hydroxydecanoyl-[acyl-carrier protein] + NADP <=> 3-oxodecanoyl-acp + NADPH + H+ | cytosol | 1.1.1.100, 2.3.1.85, 2.3.1.86 | nma:NMA0533 | -
Beta-Ketoacyl-Acp Synthetase | Dodecanoyl-ACP + Malonyl-acyl-carrierprotein- <=> CO2 + 3-oxotetradecanoyl-acp + ACP | cytosol | 2.3.1.179, 2.3.1.180, 2.3.1.41 | nmw:NMAA_1416 or nmd:NMBG2136_0223 | -
3-Oxo-Meristoyl-[Acyl-Carrier Protein] Reductase | HMA + NADP <=> 3-oxotetradecanoyl-acp + NADPH | cytosol | 1.1.1.100, 2.3.1.85, 2.3.1.86 | nma:NMA0533 | -
3-oxo-octanoyl-[acyl-carrier protein] synthase | H+ + Hexanoyl-ACP + Malonyl-acyl-carrierprotein- <=> CO2 + 3-oxooctanoyl-acp + ACP | cytosol | 2.3.1.179, 2.3.1.180, 2.3.1.41 | nmw:NMAA_1416 or nmd:NMBG2136_0223 | -
(3R)-3-Hydroxyoctanoyl-[acyl-carrier-protein]:NADP+ oxidoreductase | (R)-3-Hydroxyoctanoyl-[acyl-carrier protein] + NADP <=> 3-oxooctanoyl-acp + NADPH + H+ | cytosol | 1.1.1.100, 2.3.1.85, 2.3.1.86 | nma:NMA0533 | -
Acetoacetyl-[Acyl-Carrier Protein] Synthase | Acetyl-ACP + Malonyl-acyl-carrierprotein- <=> CO2 + Acetoacetyl-ACP + ACP | cytosol | 2.3.1.179, 2.3.1.180, 2.3.1.41 | nmw:NMAA_1416 or nmd:NMBG2136_0223 | -
(3R)-3-Hydroxybutanoyl-[acyl-carrier protein]:NADP+ oxidoreductase | (R)-3-Hydroxybutanoyl-[acyl-carrier protein] + NADP <=> Acetoacetyl-ACP + NADPH | cytosol | 1.1.1.100, 2.3.1.85, 2.3.1.86 | nma:NMA0533 | -
3-oxo-dodecanoyl-[acyl-carrier protein] synthase | Decanoyl-ACP + Malonyl-acyl-carrierprotein- <=> CO2 + 3-oxododecanoyl-acp + ACP | cytosol | 2.3.1.179, 2.3.1.180, 2.3.1.41 | nmw:NMAA_1416 or nmd:NMBG2136_0223 | -
3-Oxo-Dodecanoyl-[Acyl-Carrier Protein] Reductase | D-3-Hydroxydodecanoyl-[acp] + NADP <=> 3-oxododecanoyl-acp + NADPH | cytosol | 1.1.1.100, 2.3.1.85, 2.3.1.86 | nma:NMA0533 | -
3-Oxoacyl-[Acyl-Carrier-Protein] Synthase Homolog | H+ + hexadecanoyl-acp + Malonyl-acyl-carrierprotein- <=> CO2 + ACP + 3-Oxostearoyl-[acp] | cytosol | 2.3.1.-, 2.3.1.179, 2.3.1.41 | nmw:NMAA_1416 or nmd:NMBG2136_0223 | -
3-oxoacyl-[acyl-carrier-protein] reductase | 3-Oxostearoyl-[acp] + NADPH + H+ <=> 3-Hydroxystearoyl-[acp] + NADP | cytosol | 1.1.1.100 | nma:NMA0533 | -
3-Hydroxyacyl-Thioester Dehydratase | 3-Hydroxystearoyl-[acp] <=> H2O + (2E)-Octadecenoyl-[acp] | cytosol | 4.2.1.- | nmq:NMBM04240196_0186 | -
Trans-Octadec-2-Enoyl-[Acyl-Carrier-Protein] Reductase | Stearoyl-[acyl-carrier protein] + NAD <=> (2E)-Octadecenoyl-[acp] + NADH + H+ | cytosol | 1.3.1.-, 1.3.1.9 | nmq:NMBM04240196_0344 | -
Acyl-Coenzyme A Ligase | Palmitate + ATP + CoA => Palmitoyl-CoA + PPi + AMP + H+ | cytosol | 6.2.1.3 | nmx:NMA510612_1641 or bgm:CAL15_20670 or nmx:NMA510612_1964 | -
C-acyltransferase(decarboxylating, oxoacyl- and enoyl-reducing) | NAD + Myristoyl-ACP <=> (2E)-Tetradecenoyl-[acp] + NADH + 2 H+ | cytosol | 1.3.1.9, 2.3.1.86 | nmq:NMBM04240196_0344 | -
C-acyltransferase(decarboxylating, oxoacyl- and enoyl-reducing and | NADP + Myristoyl-ACP <=> NADPH + 2 H+ + (2E)-Tetradecenoyl-[acp] | cytosol | 1.3.1.10, 2.3.1.85 | nmq:NMBM04240196_0344 | -
Fatty-Acid Synthase | HMA <=> H2O + (2E)-Tetradecenoyl-[acp] | cytosol | 2.3.1.85, 2.3.1.86, 4.2.1.59 | nmq:NMBM04240196_0186 | -
Fatty-Acid Synthase | (R)-3-Hydroxyoctanoyl-[acyl-carrier protein] <=> H2O + (2E)-Octenoyl-[acp] | cytosol | 2.3.1.85, 2.3.1.86, 4.2.1.58 | nmq:NMBM04240196_0186 | -
Enoyl-[Acyl-Carrier-Protein] Reductase (Nadph) (N-C8:0) | (2E)-Octenoyl-[acp] + NADPH + H+ <=> Octanoyl-ACP + NADP | cytosol | 1.3.1.10, 1.3.1.39, 2.3.1.85 | nmq:NMBM04240196_0344 | -
Trans Oct-2-Enoyl-[Acp] Reductase | NAD + Octanoyl-ACP <=> NADH + H+ + (2E)-Octenoyl-[acp] | cytosol | 1.3.1.9, 2.3.1.86 | nmq:NMBM04240196_0344 | -
Fatty-Acid Synthase | D-3-Hydroxyhexanoyl-[acp] <=> H2O + (2E)-Hexenoyl-[acp] | cytosol | 2.3.1.85, 2.3.1.86, 4.2.1.58 | nmq:NMBM04240196_0186 | -
Enoyl-[Acyl-Carrier-Protein] Reductase (Nadph) (N-C6:0) | (2E)-Hexenoyl-[acp] + NADPH + H+ <=> Hexanoyl-ACP + NADP | cytosol | 1.3.1.10, 1.3.1.39, 2.3.1.85 | nmq:NMBM04240196_0344 | -
Trans Hex-2-Enoyl-[Acp]-Reductase | NAD + Hexanoyl-ACP <=> NADH + H+ + (2E)-Hexenoyl-[acp] | cytosol | 1.3.1.9, 2.3.1.86 | nmq:NMBM04240196_0344 | -
Fatty-Acid Synthase | (R)-3-Hydroxydecanoyl-[acyl-carrier protein] <=> H2O + H+ + (2E)-Decenoyl-[acp] | cytosol | 2.3.1.85, 2.3.1.86, 4.2.1.58 | nmq:NMBM04240196_0186 | -
2enoyl-acp reductase (c10:0) | Decanoyl-ACP + NAD <=> (2E)-Decenoyl-[acp] + NADH + 2 H+ | cytosol | 1.3.1.9, 2.3.1.86 | nmq:NMBM04240196_0344 | -
Enoyl-[Acyl-Carrier-Protein] Reductase (Nadph) (N-C10:0) | NADPH + 2 H+ + (2E)-Decenoyl-[acp] <=> NADP + Decanoyl-ACP | cytosol | 1.3.1.10, 2.3.1.85 | nmq:NMBM04240196_0344 | -
Crotonoyl-[Acyl-Carrier-Protein] Hydratase | (R)-3-Hydroxybutanoyl-[acyl-carrier protein] <=> H2O + But-2-enoyl-[acyl-carrier protein] | cytosol | 4.2.1.58 | nmq:NMBM04240196_0186 | -
2enoyl-acp reductase (c4:0) | Butyryl-ACP + NAD <=> But-2-enoyl-[acyl-carrier protein] + NADH + 2 H+ | cytosol | 1.3.1.9, 2.3.1.86 | nmq:NMBM04240196_0344 | -
Enoyl-[Acyl-Carrier-Protein] Reductase (Nadph) (N-C4:0) | NADPH + 2 H+ + But-2-enoyl-[acyl-carrier protein] <=> NADP + Butyryl-ACP | cytosol | 1.3.1.10 | nmq:NMBM04240196_0344 | -
Fatty-Acid Synthase | D-3-Hydroxydodecanoyl-[acp] <=> H2O + (2E)-Dodecenoyl-[acp] | cytosol | 2.3.1.85, 2.3.1.86, 4.2.1.58 | nmq:NMBM04240196_0186 | -
Trans Dodec-2-Enoyl-[Acp] Reductase | NAD + Dodecanoyl-ACP <=> (2E)-Dodecenoyl-[acp] + NADH + 2 H+ | cytosol | 1.3.1.9, 2.3.1.86 | nmq:NMBM04240196_0344 | -
Enoyl-[Acyl-Carrier-Protein] Reductase (Nadph) (N-C12:0) | NADPH + 2 H+ + (2E)-Dodecenoyl-[acp] <=> NADP + Dodecanoyl-ACP | cytosol | 1.3.1.10, 1.3.1.39, 2.3.1.85 | nmq:NMBM04240196_0344 | -
Fatty-Acid Synthase | 2 H+ + R-3-hydroxypalmitoyl-acyl-carrierprotein- <=> H2O + (2E)-Hexadecenoyl-[acp] | cytosol | 2.3.1.85, 2.3.1.86, 4.2.1.61 | nmq:NMBM04240196_0186 | -
Hexadecanoyl-[Acyl-Carrier Protein:Malonyl-Coa | (2E)-Hexadecenoyl-[acp] + NADPH + H+ <=> hexadecanoyl-acp + NADP | cytosol | 1.3.1.10, 2.3.1.85 | nmq:NMBM04240196_0344 | -
2enoyl-acp reductase (c16:0) | NAD + hexadecanoyl-acp <=> NADH + H+ + (2E)-Hexadecenoyl-[acp] | cytosol | 1.3.1.9, 2.3.1.86 | nmq:NMBM04240196_0344 | -

Genes: nma:NMA0596, nmw:NMAA_0904, nme:NMB1860, nma:NMA0880, nmx:NMA510612_1641, bgm:CAL15_20670, nmx:NMA510612_1964, nma:NMA0533, nmq:NMBM04240196_0344, nmw:NMAA_1416, nmd:NMBG2136_0223, nmw:NMAA_0239, nmq:NMBM04240196_0186

Subsystem: Fatty acid biosynthesis